One subsystem of GCA_000010425.1 (dienerlab/2026_strain_course), a genome-scale metabolic model of an organism or community that the file does not name: 5 reactions and 2 genes.

1. glutamine racemase, EC 5.1.1.10, 5.1.1.1
   L-Glutamine ⇌ D-Glutamine  (cytosol)
   Genes: AP009256_1_513 or AP009256_1_656

2. serine racemase, EC 5.1.1.10, 5.1.1.1
   L-Serine ⇌ D-Serine  (cytosol)
   Genes: AP009256_1_513 or AP009256_1_656

3. ornithine racemase, EC 5.1.1.10, 5.1.1.1
   Ornithine ⇌ D-Ornithine  (cytosol)
   Genes: AP009256_1_513 or AP009256_1_656

4. 2-Amino-3-mercaptopropionic acid racemase, EC 5.1.1.10, 5.1.1.1
   L-Cysteine ⇌ D-Cysteine  (cytosol)
   Genes: AP009256_1_513 or AP009256_1_656

5. amino-acid racemase, EC 5.1.1.10, 5.1.1.1
   L-Amino acid ⇌ D-Amino acid  (cytosol)
   Genes: AP009256_1_513 or AP009256_1_656

Genes: AP009256_1_513, AP009256_1_656

Subsystem: staphyloferrin A biosynthesis